Organism: Mus musculus
Category: Metabolic

## Description
A triglyceride (TG, triacylglycerol, TAG, or triacylglyceride) is an ester derived from glycerol and three fatty acids. Triglycerides are the main constituents of body fat in humans and other animals, as well as vegetable fat. They are also present in the blood to enable the bidirectional transference of adipose fat and blood glucose from the liver, and are a major component of human skin oils (Wikipedia). De novo biosynthesis of triglycerides is also known as the phosphatidic acid pathway, and it is mainly associated with the liver and adipose tissue. All membrane-localized enzymes are coloured dark green in the image. First, dihydroxyacetone phosphate (or glycerone phosphate) from glycolysis is used by the cytosolic enzyme glycerol-3-phosphate dehydrogenase [NAD(+)] to synthesize sn-glycerol 3-phosphate. Second, the mitochondrial outer membrane enzyme glycerol-3-phosphate acyltransferase esterifies an acyl-group to the sn-1 position of sn-glycerol 3-phosphate to form 1-acyl-sn-glycerol 3-phosphate (lysophosphatidic acid or LPA). The next three steps are localized to the endoplasmic reticulum membrane. The enzyme 1-acyl-sn-glycerol-3-phosphate acyltransferase converts LPA into phosphatidic acid (1,2-diacyl-sn-glycerol 3-phosphate) by esterifying an acyl-group to the sn-2 position of the glycerol backbone. Next, magnesium-dependent phosphatidate phosphatase catalyzes the conversion of phosphatidic acid into diacylglycerol. Last, the enzyme diacylglycerol O-acyltransferase synthesizes triacylglycerol from diacylglycerol and a fatty acyl-CoA.

## Reactions and transport
1. NADH + Dihydroxyacetone phosphate + Hydrogen Ion => NAD + Glycerol 3-phosphate; enzyme: Glycerol-3-phosphate dehydrogenase [NAD(+)], cytoplasmic (Gpd1)
2. Pentadecanoyl-CoA + Glycerol 3-phosphate => Coenzyme A + LPA(15:0/0:0); enzyme: Glycerol-3-phosphate acyltransferase 1, mitochondrial (Gpam)
3. Transport: LPA(15:0/0:0) [Mitochondrial Outer Membrane] => LPA(15:0/0:0) [Endoplasmic Reticulum Membrane]
4. alpha-Linolenoyl-CoA + LPA(15:0/0:0) => Coenzyme A + PA(15:0/18:3(9Z,12Z,15Z)); enzyme: 1-acyl-sn-glycerol-3-phosphate acyltransferase beta (Agpat2)
5. Water + PA(15:0/18:3(9Z,12Z,15Z)) => DG(15:0/18:3(9Z,12Z,15Z)/0:0) + Phosphate; enzyme: Phosphatidate phosphatase LPIN1 (Lpin1)
6. Docosadienoyl-CoA + DG(15:0/18:3(9Z,12Z,15Z)/0:0) => Coenzyme A + TG(15:0/18:3(9Z,12Z,15Z)/22:2(13Z,16Z)); enzyme: Diacylglycerol O-acyltransferase 1 (Dgat1)

## Linked pathways
Glycolysis via Dihydroxyacetone phosphate

## Proteins
Diacylglycerol O-acyltransferase 1 (Dgat1, Q9Z2A7); Glycerol-3-phosphate acyltransferase 1, mitochondrial (Gpam, Q61586); Phosphatidate phosphatase LPIN1 (Lpin1, Q91ZP3); 1-acyl-sn-glycerol-3-phosphate acyltransferase beta (Agpat2, Q8K3K7); Glycerol-3-phosphate dehydrogenase [NAD(+)], cytoplasmic (Gpd1, P13707)

## Metabolites
Coenzyme A; DG(15:0/18:3(9Z,12Z,15Z)/0:0); Dihydroxyacetone phosphate; Docosadienoyl-CoA; Glycerol 3-phosphate; Hydrogen Ion; LPA(15:0/0:0); NAD; NADH; PA(15:0/18:3(9Z,12Z,15Z)); Pentadecanoyl-CoA; Phosphate; TG(15:0/18:3(9Z,12Z,15Z)/22:2(13Z,16Z)); Water; alpha-Linolenoyl-CoA

Pathway: De Novo Triacylglycerol Biosynthesis TG(15:0/18:3(9Z,12Z,15Z)/22:2(13Z,16Z)) (SMP0064944, PW065954)